One subsystem of 147 (SBRG/bigg_models), a genome-scale metabolic model of an organism or community that the file does not name: 271 reactions and 7 genes (part 1 of 2).

- (R)-Propane-1,2-diol [extracellular] ⇌ (R)-Propane-1,2-diol [periplasm]. (R)-Propane-1,2-diol transport via diffusion (extracellular to periplasm), encoded by ECSF_0244 or ECSF_0850 or ECSF_1329 or ECSF_2097.
- (S)-Propane-1,2-diol [extracellular] ⇌ (S)-Propane-1,2-diol [periplasm]. (S)-Propane-1,2-diol transport via diffusion (extracellular to periplasm), encoded by ECSF_0244 or ECSF_0850 or ECSF_1329 or ECSF_2097.
- 2',3'-Cyclic AMP [extracellular] ⇌ 2',3'-Cyclic AMP [periplasm]. 23cAMP transport via diffusion (extracellular to periplasm), encoded by ECSF_0244 or ECSF_0850 or ECSF_1329 or ECSF_2097.
- 2',3'-Cyclic CMP [extracellular] ⇌ 2',3'-Cyclic CMP [periplasm]. 23cCMP transport via diffusion (extracellular to periplasm), encoded by ECSF_0244 or ECSF_0850 or ECSF_1329 or ECSF_2097.
- 2',3'-Cyclic GMP [extracellular] ⇌ 2',3'-Cyclic GMP [periplasm]. 23cGMP transport via diffusion (extracellular to periplasm), encoded by ECSF_0244 or ECSF_0850 or ECSF_1329 or ECSF_2097.
- 2',3'-Cyclic UMP [extracellular] ⇌ 2',3'-Cyclic UMP [periplasm]. 23cUMP transport via diffusion (extracellular to periplasm), encoded by ECSF_0244 or ECSF_0850 or ECSF_1329 or ECSF_2097.
- 2,3-diaminopropionate [extracellular] ⇌ 2,3-diaminopropionate [periplasm]. 2,3-diaminopropionate transport via diffusion, encoded by ECSF_0244 or ECSF_0850 or ECSF_1329 or ECSF_2097.
- meso-2,6-Diaminoheptanedioate [extracellular] ⇌ meso-2,6-Diaminoheptanedioate [periplasm]. Meso-2,6-Diaminoheptanedioate transport via diffusion (extracellular to periplasm), encoded by ECSF_0244 or ECSF_0850 or ECSF_1329 or ECSF_2097.
- 3,4-Dihydroxyphenylacetaldehyde [extracellular] ⇌ 3,4-Dihydroxyphenylacetaldehyde [periplasm]. Dihydroxyphenylacetaldehyde transport via diffusion (extracellular to periplasm), encoded by ECSF_0244 or ECSF_0850 or ECSF_1329 or ECSF_2097.
- 3'-AMP [extracellular] ⇌ 3'-AMP [periplasm]. 3AMP transport via diffusion (extracellular to periplasm), encoded by ECSF_0244 or ECSF_0850 or ECSF_1329 or ECSF_2097.
- 3'-cmp [extracellular] ⇌ 3'-cmp [periplasm]. 3CMP transport via diffusion (extracellular to periplasm), encoded by ECSF_0244 or ECSF_0850 or ECSF_1329 or ECSF_2097.
- 3'-GMP [extracellular] ⇌ 3'-GMP [periplasm]. 3GMP transport via diffusion (extracellular to periplasm), encoded by ECSF_0850 or ECSF_1329 or ECSF_2097 or ECSF_0244.
- 3-Hydroxypropanoate [extracellular] ⇌ 3-Hydroxypropanoate [periplasm]. 3-hydroxypropionate transport via diffusion (extracellular to periplasm), encoded by ECSF_1329 or ECSF_0850 or ECSF_2097 or ECSF_0244.
- L-alanine-D-glutamate-meso-2,6-diaminoheptanedioate [extracellular] ⇌ L-alanine-D-glutamate-meso-2,6-diaminoheptanedioate [periplasm]. LalaDgluMdap (tripeptide) transport via diffusion (extracellular to periplasm), encoded by ECSF_0244 or ECSF_0850 or ECSF_1329 or ECSF_2097.
- 3'-UMP [extracellular] ⇌ 3'-UMP [periplasm]. 3UMP transport via diffusion (extracellular to periplasm), encoded by ECSF_0244 or ECSF_0850 or ECSF_1329 or ECSF_2097.
- 4-Hydroxyphenylacetaldehyde [extracellular] ⇌ 4-Hydroxyphenylacetaldehyde [periplasm]. 4-hydroxyphenylacetaldehyde transport via diffusion (extracellular to periplasm), encoded by ECSF_0244 or ECSF_0850 or ECSF_1329 or ECSF_2097.
- L-alanine-D-glutamate-meso-2,6-diaminoheptanedioate-D-alanine [extracellular] ⇌ L-alanine-D-glutamate-meso-2,6-diaminoheptanedioate-D-alanine [periplasm]. LalaDgluMdapDala (pentapeptide) transport via diffusion (extracellular to periplasm), encoded by ECSF_0244 or ECSF_0850 or ECSF_1329 or ECSF_2097.
- 5-Dehydro-D-gluconate [extracellular] ⇌ 5-Dehydro-D-gluconate [periplasm]. 5-Dehydro-D-gluconate transport via diffusion (extracellular to periplasm), encoded by ECSF_0244 or ECSF_0850 or ECSF_2097 or ECSF_1329.
- 5-Methylthio-D-ribose [extracellular] ⇌ 5-Methylthio-D-ribose [periplasm]. 5-Methylthio-D-ribose transport via proton diffusion (extracellular to periplasm), encoded by ECSF_1329 or ECSF_0850 or ECSF_2097 or ECSF_0244.
- 4-Aminobutanoate [extracellular] ⇌ 4-Aminobutanoate [periplasm]. 4-aminobutyrate transport via diffusion (extracellular to periplasm), encoded by ECSF_0244 or ECSF_0850 or ECSF_1329 or ECSF_2097.
- Acetoacetate [extracellular] ⇌ Acetoacetate [periplasm]. Acetoacetate transport via diffusion (extracellular to periplasm), encoded by ECSF_0244 or ECSF_0850 or ECSF_1329 or ECSF_2097.
- Acetaldehyde [extracellular] ⇌ Acetaldehyde [periplasm]. Acetaldehyde transport via diffusion (extracellular to periplasm), encoded by ECSF_0244 or ECSF_0850 or ECSF_1329 or ECSF_2097.
- N-Acetyl-D-galactosamine 1-phosphate [extracellular] ⇌ N-Acetyl-D-galactosamine 1-phosphate [periplasm]. N-acetyl-D-galactosamine 1-phosphate transport via diffusion (extracellular to periplasm), encoded by ECSF_0244 or ECSF_0850 or ECSF_1329 or ECSF_2097.
- N-Acetyl-D-galactosamine [extracellular] ⇌ N-Acetyl-D-galactosamine [periplasm]. N-acetyl-D-galactosamine transport via diffusion (extracellular to periplasm), encoded by ECSF_0244 or ECSF_0850 or ECSF_1329 or ECSF_2097.
- N-Acetyl-D-glucosamine 1-phosphate [extracellular] ⇌ N-Acetyl-D-glucosamine 1-phosphate [periplasm]. N-acetyl-D-glucosamine 1-phosphate transport via diffusion (extracellular to periplasm), encoded by ECSF_0244 or ECSF_0850 or ECSF_1329 or ECSF_2097.
- N-Acetyl-D-glucosamine [extracellular] ⇌ N-Acetyl-D-glucosamine [periplasm]. N-Acetyl-D-glucosamine transport via diffusion (extracellular to periplasm), encoded by ECSF_0244 or ECSF_0850 or ECSF_1329 or ECSF_2097.
- N-Acetyl-D-mannosamine [extracellular] ⇌ N-Acetyl-D-mannosamine [periplasm]. N-acetyl-D-mannosamine transport via diffusion (extracellular to periplasm), encoded by ECSF_0244 or ECSF_0850 or ECSF_1329 or ECSF_2097.
- N-Acetylmuramate [extracellular] → N-Acetylmuramate [periplasm]. N-acetylmuramate transport via diffusion (extracellular to periplasm), encoded by ECSF_0244 or ECSF_0850 or ECSF_1329 or ECSF_2097.
- O-Acetyl-L-serine [extracellular] ⇌ O-Acetyl-L-serine [periplasm]. O-Acetyl-L-serine transport via diffusion (extracellular to periplasm), encoded by ECSF_1329 or ECSF_2097 or ECSF_0244 or ECSF_0850.
- Acetate [extracellular] ⇌ Acetate [periplasm]. Acetate transport via diffusion (extracellular to periplasm), encoded by ECSF_0244 or ECSF_0850 or ECSF_1329 or ECSF_2097.
- Adenine [extracellular] ⇌ Adenine [periplasm]. Adenine transport via diffusion (extracellular to periplasm), encoded by ECSF_0244 or ECSF_0850 or ECSF_1329 or ECSF_2097.
- Agmatine [extracellular] ⇌ Agmatine [periplasm]. Agmatine transport via diffusion (extracellular to periplasm), encoded by ECSF_0244 or ECSF_0850 or ECSF_1329 or ECSF_2097.
- 2-Oxoglutarate [extracellular] ⇌ 2-Oxoglutarate [periplasm]. Alpha-ketoglutarate transport via diffusion (extracellular to periplasm), encoded by ECSF_0244 or ECSF_0850 or ECSF_1329 or ECSF_2097.
- D-Alanyl-D-alanine [extracellular] ⇌ D-Alanyl-D-alanine [periplasm]. D-alanyl-D-alanine (DalaDala) transport via diffusion (extracellular to periplasm), encoded by ECSF_0244 or ECSF_0850 or ECSF_1329 or ECSF_2097.
- L-Alanine [extracellular] ⇌ L-Alanine [periplasm]. L-alanine transport via diffusion (extracellular to periplasm), encoded by ECSF_0244 or ECSF_0850 or ECSF_1329 or ECSF_2097.
- Allantoin [extracellular] ⇌ Allantoin [periplasm]. Allantoin transport via diffusion (extracellular to periplasm), encoded by ECSF_0244 or ECSF_0850 or ECSF_1329 or ECSF_2097.
- D-Allose [extracellular] ⇌ D-Allose [periplasm]. Allose transport via diffusion (extracellular to periplasm), encoded by ECSF_0244 or ECSF_0850 or ECSF_1329 or ECSF_2097.
- AMP [extracellular] ⇌ AMP [periplasm]. AMP transport via diffusion (extracellular to periplasm), encoded by ECSF_2097 or ECSF_0850 or ECSF_1329 or ECSF_0244.
- N-Acetyl-D-glucosamine(anhydrous)N-Acetylmuramic acid [extracellular] ⇌ N-Acetyl-D-glucosamine(anhydrous)N-Acetylmuramic acid [periplasm]. GlcNAc-anhMurNAc transport via diffusion (extracellular to periplasm), encoded by ECSF_0244 or ECSF_0850 or ECSF_1329 or ECSF_2097.
- Arbutin [extracellular] → Arbutin [periplasm]. Arbutin transport via diffusion (extracellular to periplasm), encoded by ECSF_2097 or ECSF_1329 or ECSF_0244 or ECSF_0850.
- L-Arabinose [extracellular] ⇌ L-Arabinose [periplasm]. L-arabinose transport via diffusion (extracellular to periplasm), encoded by ECSF_0244 or ECSF_0850 or ECSF_1329 or ECSF_2097.
- L-Arginine [extracellular] ⇌ L-Arginine [periplasm]. L-arginine transport via diffusion (extracellular to periplasm), encoded by ECSF_0244 or ECSF_0850 or ECSF_1329 or ECSF_2097.
- L-Ascorbate [extracellular] ⇌ L-Ascorbate [periplasm]. L-ascorbate transport via diffusion (extracellular to periplasm), encoded by ECSF_0244 or ECSF_0850 or ECSF_1329 or ECSF_2097.
- butanesulfonate [extracellular] ⇌ butanesulfonate [periplasm]. Butanesulfonate transport via diffusion (extracellular to periplasm), encoded by ECSF_0244 or ECSF_0850 or ECSF_1329 or ECSF_2097.
- L-Asparagine [extracellular] ⇌ L-Asparagine [periplasm]. L-asparagine transport via diffusion (extracellular to periplasm), encoded by ECSF_0244 or ECSF_0850 or ECSF_1329 or ECSF_2097.
- arsenite [extracellular] ⇌ arsenite [periplasm]. Arsenite transport via diffusion (extracellular to periplasm), encoded by ECSF_0244 or ECSF_0850 or ECSF_1329 or ECSF_2097.
- L-Aspartate [extracellular] ⇌ L-Aspartate [periplasm]. L-aspartate transport via diffusion (extracellular to periplasm), encoded by ECSF_0244 or ECSF_0850 or ECSF_1329 or ECSF_2097.
- beta-Alanine [extracellular] ⇌ beta-Alanine [periplasm]. Beta-alanine transport via diffusion (extracellular to periplasm), encoded by ECSF_0244 or ECSF_0850 or ECSF_1329 or ECSF_2097.
- Biotin [extracellular] ⇌ Biotin [periplasm]. Biotin transport via diffusion (extracellular to periplasm), encoded by ECSF_2097 or ECSF_1329 or ECSF_0244 or ECSF_0850.
- Butyrate (n-C4:0) [extracellular] ⇌ Butyrate (n-C4:0) [periplasm]. Butyrate transport via diffusion (extracellular to periplasm), encoded by ECSF_0244 or ECSF_0850 or ECSF_1329 or ECSF_2097.
- Calcium [extracellular] ⇌ Calcium [periplasm]. Calcium (Ca+2) transport via diffusion (extracellular to periplasm) (EC 3.6.3.8), encoded by ECSF_0244 or ECSF_0850 or ECSF_1329 or ECSF_2097.
- Cadmium [extracellular] ⇌ Cadmium [periplasm]. Cadmium (Cd+2) transport via diffusion (extracellular to periplasm), encoded by ECSF_0244 or ECSF_0850 or ECSF_1329 or ECSF_2097.
- Cys-Gly [extracellular] ⇌ Cys-Gly [periplasm]. L-Cysteinylglycine transport via diffusion (extracellular to periplasm), encoded by ECSF_0244 or ECSF_0850 or ECSF_1329 or ECSF_2097.
- Choline [extracellular] ⇌ Choline [periplasm]. Choline transport via diffusion (extracellular to periplasm), encoded by ECSF_0244 or ECSF_0850 or ECSF_1329 or ECSF_2097.
- N,N'-diacetylchitobiose [extracellular] ⇌ N,N'-diacetylchitobiose [periplasm]. Chitobiose transport via diffusion (extracellular to periplasm), encoded by ECSF_2097 or ECSF_0850 or ECSF_1329 or ECSF_0244.
- Citrate [extracellular] ⇌ Citrate [periplasm]. Citrate transport via diffusion (extracellular to periplasm), encoded by ECSF_0244 or ECSF_0850 or ECSF_1329 or ECSF_2097.
- Chloride [extracellular] ⇌ Chloride [periplasm]. Chloride (Cl-1) transport via diffusion (extracellular to periplasm), encoded by ECSF_0244 or ECSF_0850 or ECSF_1329 or ECSF_2097.
- CMP [extracellular] ⇌ CMP [periplasm]. CMP transport via diffusion (extracellular to periplasm), encoded by ECSF_0244 or ECSF_0850 or ECSF_1329 or ECSF_2097.
- Chloramphenicol [extracellular] ⇌ Chloramphenicol [periplasm]. Chloramphenicol transport via diffusion (extracellular to periplasm), encoded by ECSF_1329 or ECSF_2097 or ECSF_0850 or ECSF_0244.
- CO2 [extracellular] ⇌ CO2 [periplasm]. CO2 transport via diffusion (extracellular to periplasm), encoded by ECSF_0244 or ECSF_0850 or ECSF_1329 or ECSF_2097.
- Co2+ [extracellular] ⇌ Co2+ [periplasm]. Cobalt (Co+2) transport via diffusion (extracellular to periplasm), encoded by ECSF_0244 or ECSF_0850 or ECSF_1329 or ECSF_2097.
- D-Carnitine [extracellular] ⇌ D-Carnitine [periplasm]. D-carnitine transport via diffusion (extracellular to periplasm), encoded by ECSF_1329 or ECSF_2097 or ECSF_0850 or ECSF_0244.
- L-Carnitine [extracellular] ⇌ L-Carnitine [periplasm]. L-carnitine transport via diffusion (extracellular to periplasm), encoded by ECSF_0244 or ECSF_0850 or ECSF_1329 or ECSF_2097.
- Cytosine [extracellular] ⇌ Cytosine [periplasm]. Cytosine transport via diffusion (extracellular to periplasm), encoded by ECSF_0244 or ECSF_0850 or ECSF_1329 or ECSF_2097.
- Cu2+ [extracellular] ⇌ Cu2+ [periplasm]. Copper (Cu+2) transport via diffusion (extracellular to periplasm), encoded by ECSF_2097 or ECSF_0244 or ECSF_0850 or ECSF_1329.
- Cu+ [extracellular] ⇌ Cu+ [periplasm]. Copper (Cu+1) transport via diffusion (extracellular to periplasm), encoded by ECSF_0244 or ECSF_0850 or ECSF_1329 or ECSF_2097.
- Hydrogen cyanide [extracellular] ⇌ Hydrogen cyanide [periplasm]. Cyanide transport via diffusion (extracellular to periplasm), encoded by ECSF_0244 or ECSF_0850 or ECSF_1329 or ECSF_2097.
- Cyanate [extracellular] ⇌ Cyanate [periplasm]. Cyanate transport via diffusion (extracellular to periplasm), encoded by ECSF_0244 or ECSF_0850 or ECSF_1329 or ECSF_2097.
- D-Cysteine [extracellular] ⇌ D-Cysteine [periplasm]. D-cysteine transport via diffusion (extracellular to periplasm), encoded by ECSF_0244 or ECSF_0850 or ECSF_1329 or ECSF_2097.
- L-Cysteine [extracellular] ⇌ L-Cysteine [periplasm]. L-cysteine transport via diffusion (extracellular to periplasm), encoded by ECSF_0244 or ECSF_0850 or ECSF_1329 or ECSF_2097.
- Cytidine [extracellular] ⇌ Cytidine [periplasm]. Cytidine transport via diffusion (extracellular to periplasm), encoded by ECSF_0244 or ECSF_0850 or ECSF_1329 or ECSF_2097.
- D-Lactate [extracellular] ⇌ D-Lactate [periplasm]. D-LACtex, encoded by ECSF_0244 or ECSF_0850 or ECSF_1329 or ECSF_2097.
- D-Alanine [extracellular] ⇌ D-Alanine [periplasm]. D-Alanine transport via diffusion (extracellular to periplasm), encoded by ECSF_0244 or ECSF_0850 or ECSF_1329 or ECSF_2097.
- dAMP [extracellular] ⇌ dAMP [periplasm]. DAMP transport via diffusion (extracellular to periplasm), encoded by ECSF_0244 or ECSF_0850 or ECSF_1329 or ECSF_2097.
- 1,5-Diaminopentane [extracellular] ⇌ 1,5-Diaminopentane [periplasm]. 1,5-Diaminopentane transport via diffusion (extracellular to periplasm), encoded by ECSF_0244 or ECSF_0850 or ECSF_1329 or ECSF_2097.
- Decanoate (n-C10:0) [extracellular] ⇌ Decanoate (n-C10:0) [periplasm]. Decanoate transport via diffusion (extracellular to periplasm), encoded by ECSF_0244 or ECSF_0850 or ECSF_1329 or ECSF_2097.
- dCMP [extracellular] ⇌ dCMP [periplasm]. DCMP transport via diffusion (extracellular to periplasm), encoded by ECSF_0244 or ECSF_0850 or ECSF_1329 or ECSF_2097.
- 2-Dehydro-3-deoxy-D-gluconate [extracellular] ⇌ 2-Dehydro-3-deoxy-D-gluconate [periplasm]. 2-dehydro-3-deoxy-D-gluconate transport via diffusion (extracellular to periplasm), encoded by ECSF_0850 or ECSF_1329 or ECSF_2097 or ECSF_0244.
- dGMP [extracellular] ⇌ dGMP [periplasm]. DGMP transport via diffusion (extracellular to periplasm), encoded by ECSF_0244 or ECSF_0850 or ECSF_1329 or ECSF_2097.
- Deoxyguanosine [extracellular] ⇌ Deoxyguanosine [periplasm]. Deoxyguanosine transport via diffusion (extracellular to periplasm), encoded by ECSF_0244 or ECSF_0850 or ECSF_1329 or ECSF_2097.
- Dihydroxyacetone [extracellular] ⇌ Dihydroxyacetone [periplasm]. Dihydroxyacetone transport via diffusion (extracellular to periplasm), encoded by ECSF_0244 or ECSF_0850 or ECSF_1329 or ECSF_2097.
- dIMP [extracellular] ⇌ dIMP [periplasm]. DIMP transport via diffusion (extracellular to periplasm), encoded by ECSF_0244 or ECSF_0850 or ECSF_1329 or ECSF_2097.
- Deoxyinosine [extracellular] ⇌ Deoxyinosine [periplasm]. Deoxyinosine transport via diffusion (extracellular to periplasm), encoded by ECSF_0244 or ECSF_0850 or ECSF_1329 or ECSF_2097.
- Dimethyl sulfoxide [extracellular] ⇌ Dimethyl sulfoxide [periplasm]. Dimethyl sulfoxide transport via diffusion (extracellular to periplasm), encoded by ECSF_0244 or ECSF_0850 or ECSF_1329 or ECSF_2097.
- Dimethyl sulfide [extracellular] ⇌ Dimethyl sulfide [periplasm]. Dimethyl sulfide transport via diffusion (extracellular to periplasm), encoded by ECSF_0244 or ECSF_0850 or ECSF_1329 or ECSF_2097.
- Dopamine [extracellular] ⇌ Dopamine [periplasm]. Dopamine transport via diffusion (extracellular to periplasm), encoded by ECSF_0244 or ECSF_0850 or ECSF_1329 or ECSF_2097.
- doxorubicin [extracellular] ⇌ doxorubicin [periplasm]. Doxorubicin transport via diffusion (extracellular to periplasm), encoded by ECSF_1329 or ECSF_2097 or ECSF_0850 or ECSF_0244.
- D-Serine [extracellular] ⇌ D-Serine [periplasm]. D-serine transport via diffusion (extracellular to periplasm), encoded by ECSF_0244 or ECSF_0850 or ECSF_1329 or ECSF_2097.
- dTMP [extracellular] ⇌ dTMP [periplasm]. DTMP transport via diffusion (extracellular to periplasm), encoded by ECSF_0244 or ECSF_0850 or ECSF_1329 or ECSF_2097.
- dUMP [extracellular] ⇌ dUMP [periplasm]. DUMP transport via diffusion (extracellular to periplasm), encoded by ECSF_0244 or ECSF_0850 or ECSF_1329 or ECSF_2097.
- Ethanolamine [extracellular] ⇌ Ethanolamine [periplasm]. Ethanolamine transport via diffusion (extracellular), encoded by ECSF_0244 or ECSF_0850 or ECSF_1329 or ECSF_2097.
- ethanesulfonate [extracellular] ⇌ ethanesulfonate [periplasm]. Ethanesulfonate transport via diffusion (extracellular to periplasm), encoded by ECSF_0244 or ECSF_0850 or ECSF_1329 or ECSF_2097.
- Ethanol [extracellular] ⇌ Ethanol [periplasm]. Ethanol transport via diffusion (extracellular to periplasm), encoded by ECSF_0244 or ECSF_0850 or ECSF_1329 or ECSF_2097.
- D-Fructose 6-phosphate [extracellular] ⇌ D-Fructose 6-phosphate [periplasm]. Fructose 6-phosphate transport via diffusion (extracellular to periplasm), encoded by ECSF_0244 or ECSF_0850 or ECSF_1329 or ECSF_2097.
- Formaldehyde [extracellular] ⇌ Formaldehyde [periplasm]. Formaldehyde transport via diffusion (extracellular to periplasm), encoded by ECSF_0244 or ECSF_0850 or ECSF_1329 or ECSF_2097.
- Fe2+ [extracellular] ⇌ Fe2+ [periplasm]. Iron (II) transport via diffusion (extracellular to periplasm), encoded by ECSF_0244 or ECSF_0850 or ECSF_1329 or ECSF_2097.
- Fe3+ [extracellular] ⇌ Fe3+ [periplasm]. Iron (III) transport via diffusion (extracellular to periplasm), encoded by ECSF_0244 or ECSF_0850 or ECSF_1329 or ECSF_2097.
- Formate [extracellular] ⇌ Formate [periplasm]. Formate transport via diffusion (extracellular to periplasm), encoded by ECSF_0244 or ECSF_0850 or ECSF_1329 or ECSF_2097.
- fructoselysine [extracellular] ⇌ fructoselysine [periplasm]. Fructoselysine transporter via diffusion (extracellular), encoded by ECSF_0244 or ECSF_0850 or ECSF_1329 or ECSF_2097.
- D-Fructuronate [extracellular] ⇌ D-Fructuronate [periplasm]. D-fructuronate transport via diffusion (extracellular), encoded by ECSF_0244 or ECSF_0850 or ECSF_1329 or ECSF_2097.
- D-Fructose [extracellular] ⇌ D-Fructose [periplasm]. D-fructose transport via diffusion (extracellular to periplasm), encoded by ECSF_0244 or ECSF_0850 or ECSF_1329 or ECSF_2097.
- L-Fucose [extracellular] ⇌ L-Fucose [periplasm]. L-fucose transport via diffusion (extracellular to periplasm), encoded by ECSF_0244 or ECSF_0850 or ECSF_1329 or ECSF_2097.
- Fumarate [extracellular] ⇌ Fumarate [periplasm]. Fumarate transport via diffusion (extracellular to periplasm), encoded by ECSF_0244 or ECSF_0850 or ECSF_1329 or ECSF_2097.
- fusidic acid [extracellular] ⇌ fusidic acid [periplasm]. Fusidic acid transport via diffusion (extracellular to periplasm), encoded by ECSF_1329 or ECSF_2097 or ECSF_0850 or ECSF_0244.
- D-Glucose 1-phosphate [extracellular] ⇌ D-Glucose 1-phosphate [periplasm]. D-glucose 1-phosphate transport via diffusion, encoded by ECSF_0244 or ECSF_0850 or ECSF_1329 or ECSF_2097.
- sn-Glycero-3-phosphocholine [extracellular] ⇌ sn-Glycero-3-phosphocholine [periplasm]. Glycero-3-phosphocholine transport via diffusion (extracellular to periplasm), encoded by ECSF_0244 or ECSF_0850 or ECSF_1329 or ECSF_2097.
- sn-Glycero-3-phosphoethanolamine [extracellular] ⇌ sn-Glycero-3-phosphoethanolamine [periplasm]. Glycero-3-phosphoethanolamine transport via diffusion (extracellular to periplasm), encoded by ECSF_0850 or ECSF_1329 or ECSF_2097 or ECSF_0244.
- Glycerophosphoglycerol [extracellular] ⇌ Glycerophosphoglycerol [periplasm]. Glycerophoglycerol transport via diffusion (extracellular to periplasm), encoded by ECSF_0244 or ECSF_0850 or ECSF_1329 or ECSF_2097.
- sn-Glycero-3-phospho-1-inositol [extracellular] ⇌ sn-Glycero-3-phospho-1-inositol [periplasm]. Glycero-3-phospho-1-inositol transport via diffusion (extracellular to periplasm), encoded by ECSF_0244 or ECSF_0850 or ECSF_1329 or ECSF_2097.
- Glycerophosphoserine [extracellular] ⇌ Glycerophosphoserine [periplasm]. Glycerophosphserine transport via diffusion (extracellular to periplasm), encoded by ECSF_0244 or ECSF_0850 or ECSF_1329 or ECSF_2097.
- D-Glucose 6-phosphate [extracellular] ⇌ D-Glucose 6-phosphate [periplasm]. Glucose 6-phosphate transport via diffusion (extracellular to periplasm), encoded by ECSF_0244 or ECSF_0850 or ECSF_1329 or ECSF_2097.
- alpha-D-Galactose 1-phosphate [extracellular] ⇌ alpha-D-Galactose 1-phosphate [periplasm]. D-galactose 1-phosphate transport via diffusion (extracellular to periplasm), encoded by ECSF_0244 or ECSF_0850 or ECSF_1329 or ECSF_2097.
- beta D-Galactose [extracellular] ⇌ beta D-Galactose [periplasm]. Beta D-galactose transport via diffusion (extracellular to periplasm), encoded by ECSF_0244 or ECSF_0850 or ECSF_1329 or ECSF_2097.
- L-Galactonate [extracellular] ⇌ L-Galactonate [periplasm]. L-galactonate transport via diffusion (extracellular to periplasm), encoded by ECSF_2097 or ECSF_1329 or ECSF_0850 or ECSF_0244.
- D-Galactonate [extracellular] ⇌ D-Galactonate [periplasm]. D-galactonate transport via diffusion (extracellular to periplasm), encoded by ECSF_0244 or ECSF_0850 or ECSF_1329 or ECSF_2097.
- D-Galactarate [extracellular] ⇌ D-Galactarate [periplasm]. D-galactarte transport via diffusion (extracellular to periplasm), encoded by ECSF_0244 or ECSF_0850 or ECSF_1329 or ECSF_2097.
- Galactitol [extracellular] ⇌ Galactitol [periplasm]. Galactitol transport via diffusion (extracellular to periplasm), encoded by ECSF_0244 or ECSF_0850 or ECSF_1329 or ECSF_2097.
- D-Galacturonate [extracellular] ⇌ D-Galacturonate [periplasm]. D-galacturonate transport via diffusion (extracellular to periplasm), encoded by ECSF_0244 or ECSF_0850 or ECSF_1329 or ECSF_2097.
- D-Galactose [extracellular] ⇌ D-Galactose [periplasm]. D-galactose transport via diffusion (extracellular to periplasm), encoded by ECSF_0244 or ECSF_0850 or ECSF_1329 or ECSF_2097.
- D-Glucosamine 6-phosphate [extracellular] ⇌ D-Glucosamine 6-phosphate [periplasm]. D-glucosamine 6-phosphate transport via diffusion (extracellular to periplasm), encoded by ECSF_0244 or ECSF_0850 or ECSF_1329 or ECSF_2097.
- D-Glucosamine [extracellular] ⇌ D-Glucosamine [periplasm]. D-glucosamine transport via diffusion (extracellular to periplasm), encoded by ECSF_0244 or ECSF_0850 or ECSF_1329 or ECSF_2097.
- gamma-butyrobetaine [extracellular] ⇌ gamma-butyrobetaine [periplasm]. Gamma-butyrobetaine transport via diffusion (extracellular to periplasm), encoded by ECSF_0244 or ECSF_0850 or ECSF_1329 or ECSF_2097.
- GDP [extracellular] ⇌ GDP [periplasm]. GDP transport via diffusion (extracellular to periplasm), encoded by ECSF_1329 or ECSF_2097 or ECSF_0850 or ECSF_0244.
- D-Gluconate [extracellular] ⇌ D-Gluconate [periplasm]. D-gluconate transport via diffusion (extracellular to periplasm), encoded by ECSF_0244 or ECSF_0850 or ECSF_1329 or ECSF_2097.
- D-Glucarate [extracellular] ⇌ D-Glucarate [periplasm]. D-glucarate transport via diffusion (extracellular to periplasm), encoded by ECSF_0244 or ECSF_0850 or ECSF_1329 or ECSF_2097.
- D-Glucuronate 1-phosphate [extracellular] ⇌ D-Glucuronate 1-phosphate [periplasm]. D-glucuronate 1-phosphate transport via diffusion (extracellular to periplasm), encoded by ECSF_0244 or ECSF_0850 or ECSF_1329 or ECSF_2097.
- D-Glucuronate [extracellular] ⇌ D-Glucuronate [periplasm]. D-glucuronat transport via diffusion (extracellular to periplasm), encoded by ECSF_0244 or ECSF_0850 or ECSF_1329 or ECSF_2097.
- D-Glucose [extracellular] ⇌ D-Glucose [periplasm]. Glucose transport via diffusion (extracellular to periplasm), encoded by ECSF_0244 or ECSF_0850 or ECSF_1329 or ECSF_2097.
- L-Glutamine [extracellular] ⇌ L-Glutamine [periplasm]. L-glutamine transport via diffusion (extracellular to periplasm), encoded by ECSF_0244 or ECSF_0850 or ECSF_1329 or ECSF_2097.
- L-Glutamate [extracellular] ⇌ L-Glutamate [periplasm]. L-glutamate transport via diffusion (extracellular to periplasm), encoded by ECSF_0244 or ECSF_0850 or ECSF_1329 or ECSF_2097.
- D-Glyceraldehyde [extracellular] ⇌ D-Glyceraldehyde [periplasm]. Glyceraldehyde transport via diffusion (extracellular to periplasm), encoded by ECSF_0244 or ECSF_0850 or ECSF_1329 or ECSF_2097.
- Glycine betaine [extracellular] ⇌ Glycine betaine [periplasm]. Glycine betaine transport via diffusion (extracellular to periplasm), encoded by ECSF_0244 or ECSF_0850 or ECSF_1329 or ECSF_2097.
- Glycerol 2-phosphate [extracellular] ⇌ Glycerol 2-phosphate [periplasm]. Glycerol-2-phosphate transport via diffusion (extracellular to periplasm), encoded by ECSF_2097 or ECSF_0244 or ECSF_0850 or ECSF_1329.

Subsystem: Transport, Outer Membrane Porin